Transport, Outer Membrane Porin in an organism or community that the file does not name
Subsystem of 778_or_mb1_mdr_rdr_dp_mb2_lib_bz_fix (JorgeAEP/JorgeEspejel_MasterThesis), a genome-scale metabolic model of an organism or community that the file does not name. It holds 120 reactions and 6 genes.
The model file names no subsystems; reactions are grouped by the subsystem or pathway that their identifiers have in BiGG, VMH, KEGG or MetaCyc, so a group may be only a fragment of its pathway.

reaction | equation | compartment | EC | gene rule | PMID
23CAMPtex: 23cAMP transport via diffusion (extracellular to periplasm) | 2',3'-Cyclic AMP [extracellular space] ⇌ 2',3'-Cyclic AMP [periplasm] | several | - | - | -
23CCMPtex: 23cCMP transport via diffusion (extracellular to periplasm) | 2',3'-Cyclic CMP [extracellular space] ⇌ 2',3'-Cyclic CMP [periplasm] | several | - | - | -
23CGMPtex: 23cGMP transport via diffusion (extracellular to periplasm) | 2',3'-Cyclic GMP [extracellular space] ⇌ 2',3'-Cyclic GMP [periplasm] | several | - | - | -
23CUMPtex: 23cUMP transport via diffusion (extracellular to periplasm) | 2',3'-Cyclic UMP [extracellular space] ⇌ 2',3'-Cyclic UMP [periplasm] | several | - | - | -
3PEPTtex: LalaDgluMdap (tripeptide) transport via diffusion (extracellular to periplasm) | L-alanine-D-glutamate-meso-2,6-diaminoheptanedioate [extracellular space] ⇌ L-alanine-D-glutamate-meso-2,6-diaminoheptanedioate [periplasm] | several | - | - | -
4PEPTtex: LalaDgluMdapDala (pentapeptide) transport via diffusion (extracellular to periplasm) | L-alanine-D-glutamate-meso-2,6-diaminoheptanedioate-D-alanine [extracellular space] ⇌ L-alanine-D-glutamate-meso-2,6-diaminoheptanedioate-D-alanine [periplasm] | several | - | - | -
4hoxpactex: 4 hydroxyphenylacetate transport via diffusion extracellular to periplasm | 4 Hydroxyphenylacetic acid C8H8O3 [extracellular space] ⇌ 4 Hydroxyphenylacetic acid C8H8O3 [periplasm] | several | - | - | -
ABUTtex: 4-aminobutyrate transport via diffusion (extracellular to periplasm) | 4-Aminobutanoate [extracellular space] ⇌ 4-Aminobutanoate [periplasm] | several | - | - | -
ACGAtex: N-Acetyl-D-glucosamine transport via diffusion (extracellular to periplasm) | N-Acetyl-D-glucosamine [extracellular space] ⇌ N-Acetyl-D-glucosamine [periplasm] | several | - | - | -
ACONCtex: Cisaconitat transport via diffusion extracellular to periplasm | Cis-Aconitate [extracellular space] ⇌ Cis-Aconitate [periplasm] | several | - | - | -
ACtex: Acetate transport via diffusion (extracellular to periplasm) | Acetate [extracellular space] ⇌ Acetate [periplasm] | several | - | CMBLPF_00140 | -
ADEtex: Adenine transport via diffusion (extracellular to periplasm) | Adenine [extracellular space] ⇌ Adenine [periplasm] | several | - | - | -
AGMtex: Agmatine transport via diffusion (extracellular to periplasm) | Agmatine [extracellular space] ⇌ Agmatine [periplasm] | several | - | - | -
ALAALAtex: D-alanyl-D-alanine (DalaDala) transport via diffusion (extracellular to periplasm) | D-Alanyl-D-alanine [extracellular space] ⇌ D-Alanyl-D-alanine [periplasm] | several | - | - | -
ALAtex: L-alanine transport via diffusion (extracellular to periplasm) | L-Alanine [extracellular space] ⇌ L-Alanine [periplasm] | several | - | - | -
ASO3tex: Arsenite transport via diffusion (extracellular to periplasm) | Arsenite [extracellular space] ⇌ Arsenite [periplasm] | several | - | - | -
BUTSO3tex: Butanesulfonate transport via diffusion (extracellular to periplasm) | Butanesulfonate [extracellular space] ⇌ Butanesulfonate [periplasm] | several | - | CMBLPF_00140 | -
BUTtex: Butyrate transport via diffusion (extracellular to periplasm) | Butyrate (n-C4:0) [extracellular space] ⇌ Butyrate (n-C4:0) [periplasm] | several | - | CMBLPF_00140 | -
CA2tex: Calcium (Ca+2) transport via diffusion (extracellular to periplasm) | Calcium [extracellular space] ⇌ Calcium [periplasm] | several | 3.6.3.8 | CMBLPF_00140 or CMBLPF_05689 | -
CD2tex: Cadmium (Cd+2) transport via diffusion (extracellular to periplasm) | Cadmium [extracellular space] ⇌ Cadmium [periplasm] | several | - | CMBLPF_00140 | -
CITtex: Citrate transport via diffusion (extracellular to periplasm) | Citrate [extracellular space] ⇌ Citrate [periplasm] | several | - | - | -
CLBtex: Cellobiose transport transport via diffusion extracellular to periplasm | Cellobiose [extracellular space] ⇌ Cellobiose [periplasm] | several | - | - | -
CLtex: Chloride (Cl-1) transport via diffusion (extracellular to periplasm) | Chloride [extracellular space] ⇌ Chloride [periplasm] | several | - | CMBLPF_00140 | -
CMtex: Chloramphenicol transport via diffusion (extracellular to periplasm) | Chloramphenicol [extracellular space] ⇌ Chloramphenicol [periplasm] | several | - | - | -
CO2tex: CO2 transport via diffusion (extracellular to periplasm) | CO2 [extracellular space] ⇌ CO2 [periplasm] | several | - | CMBLPF_00140 (can also be spontaneous) | -
COBALT2tex: Cobalt (Co+2) transport via diffusion (extracellular to periplasm) | Co2+ [extracellular space] ⇌ Co2+ [periplasm] | several | - | CMBLPF_00140 | -
CRNtex: L-carnitine transport via diffusion (extracellular to periplasm) | L-Carnitine [extracellular space] ⇌ L-Carnitine [periplasm] | several | - | - | -
CU2tex: Copper (Cu+2) transport via diffusion (extracellular to periplasm) | Copper [extracellular space] ⇌ Copper [periplasm] | several | - | CMBLPF_00140 | -
CUtex: Copper (Cu+1) transport via diffusion (extracellular to periplasm) | Cu+ [extracellular space] ⇌ Cu+ [periplasm] | several | - | CMBLPF_00140 | -
CYANtex: Cyanide transport via diffusion (extracellular to periplasm) | Hydrogen cyanide [extracellular space] ⇌ Hydrogen cyanide [periplasm] | several | - | - | -
CYStex: L-cysteine transport via diffusion (extracellular to periplasm) | L-Cysteine [extracellular space] ⇌ L-Cysteine [periplasm] | several | - | - | -
CYTDtex: Cytidine transport via diffusion (extracellular to periplasm) | Cytidine [extracellular space] ⇌ Cytidine [periplasm] | several | - | - | -
DCAtex: Decanoate transport via diffusion (extracellular to periplasm) | Decanoate (n-C10:0) [extracellular space] ⇌ Decanoate (n-C10:0) [periplasm] | several | - | - | -
DOXRBCNtex: Doxorubicin transport via diffusion (extracellular to periplasm) | Doxorubicin [extracellular space] ⇌ Doxorubicin [periplasm] | several | - | - | -
ETHSO3tex: Ethanesulfonate transport via diffusion (extracellular to periplasm) | Ethanesulfonate [extracellular space] ⇌ Ethanesulfonate [periplasm] | several | - | CMBLPF_00140 | -
ETOHtex: Ethanol transport via diffusion (extracellular to periplasm) | Ethanol [extracellular space] ⇌ Ethanol [periplasm] | several | - | CMBLPF_00140 | -
FE2tex: Iron (II) transport via diffusion (extracellular to periplasm) | Fe2+ [extracellular space] ⇌ Fe2+ [periplasm] | several | - | CMBLPF_00140 or CMBLPF_04154 | -
FE3tex: Iron (III) transport via diffusion (extracellular to periplasm) | Iron (Fe3+) [extracellular space] ⇌ Iron (Fe3+) [periplasm] | several | - | CMBLPF_00140 | -
FORtex: Formate transport via diffusion (extracellular to periplasm) | Formate [extracellular space] ⇌ Formate [periplasm] | several | - | CMBLPF_00140 | -
FRUtex: D-fructose transport via diffusion (extracellular to periplasm) | D-Fructose [extracellular space] ⇌ D-Fructose [periplasm] | several | - | - | -
FUSAtex: Fusidic acid transport via diffusion (extracellular to periplasm) | Fusidic acid [extracellular space] ⇌ Fusidic acid [periplasm] | several | - | - | -
G1Ptex: D-glucose 1-phosphate transport via diffusion | D-Glucose 1-phosphate [extracellular space] ⇌ D-Glucose 1-phosphate [periplasm] | several | - | - | -
G3PCtex: Glycero-3-phosphocholine transport via diffusion (extracellular to periplasm) | Sn-Glycero-3-phosphocholine [extracellular space] ⇌ Sn-Glycero-3-phosphocholine [periplasm] | several | - | - | -
G3PEtex: Glycero-3-phosphoethanolamine transport via diffusion (extracellular to periplasm) | Sn-Glycero-3-phosphoethanolamine [extracellular space] ⇌ Sn-Glycero-3-phosphoethanolamine [periplasm] | several | - | - | -
G3PGtex: Glycerophoglycerol transport via diffusion (extracellular to periplasm) | Glycerophosphoglycerol [extracellular space] ⇌ Glycerophosphoglycerol [periplasm] | several | - | - | -
G3PItex: Glycero-3-phospho-1-inositol transport via diffusion (extracellular to periplasm) | Sn-Glycero-3-phospho-1-inositol [extracellular space] ⇌ Sn-Glycero-3-phospho-1-inositol [periplasm] | several | - | - | -
G3PStex: Glycerophosphserine transport via diffusion (extracellular to periplasm) | Glycerophosphoserine [extracellular space] ⇌ Glycerophosphoserine [periplasm] | several | - | - | -
GALCTNLtex: L-galactonate transport via diffusion (extracellular to periplasm) | L-Galactonate [extracellular space] ⇌ L-Galactonate [periplasm] | several | - | - | -
GALURtex: D-galacturonate transport via diffusion (extracellular to periplasm) | D-Galacturonate [extracellular space] ⇌ D-Galacturonate [periplasm] | several | - | CMBLPF_00140 | -
GLCURtex: D-glucuronat transport via diffusion (extracellular to periplasm) | D-Glucuronate [extracellular space] ⇌ D-Glucuronate [periplasm] | several | - | CMBLPF_00140 | -
GLNtex: L-glutamine transport via diffusion (extracellular to periplasm) | L-Glutamine [extracellular space] ⇌ L-Glutamine [periplasm] | several | - | - | -
GLYBtex: Glycine betaine transport via diffusion (extracellular to periplasm) | Glycine betaine [extracellular space] ⇌ Glycine betaine [periplasm] | several | - | - | -
GLYC2Ptex: Glycerol-2-phosphate transport via diffusion (extracellular to periplasm) | Glycerol 2-phosphate [extracellular space] ⇌ Glycerol 2-phosphate [periplasm] | several | - | - | -
GLYCtex: Glycerol transport via diffusion (extracellular to periplasm) | Glycerol [extracellular space] ⇌ Glycerol [periplasm] | several | - | CMBLPF_00140 | -
GLYtex: Glycine transport via diffusion (extracellular to periplasm) | Glycine [extracellular space] ⇌ Glycine [periplasm] | several | - | - | -
GSNtex: Guanosine transport via diffusion (extracellular to periplasm) | Guanosine [extracellular space] ⇌ Guanosine [periplasm] | several | - | - | -
H2Otex: H2O transport via diffusion (extracellular to periplasm) | H2O [extracellular space] ⇌ H2O [periplasm] | several | - | CMBLPF_00140 or CMBLPF_03466 or CMBLPF_03526 or CMBLPF_05686 (can also be spontaneous) | -
H2tex: Hydrogen transport via diffusion (extracellular to periplasm) | Hydrogen [extracellular space] ⇌ Hydrogen [periplasm] | several | - | CMBLPF_00140 | -
HCINNMtex: 3-hydroxycinnamic acid transport via diffusion (extracellular to periplasm) | 3-hydroxycinnamic acid [extracellular space] ⇌ 3-hydroxycinnamic acid [periplasm] | several | - | - | -
HIStex: L-histidine transport via diffusion (extracellular to periplasm) | L-Histidine [extracellular space] ⇌ L-Histidine [periplasm] | several | - | - | -
HOMtex: L-homoserine transport via diffusion (extracellular to periplasm) | L-Homoserine [extracellular space] ⇌ L-Homoserine [periplasm] | several | - | - | -
HPPPNtex: 3-(3-hydroxyphenyl)propionate transport via diffusion (extracellular to periplasm) | 3-(3-hydroxy-phenyl)propionate [extracellular space] ⇌ 3-(3-hydroxy-phenyl)propionate [periplasm] | several | - | - | -
HXAtex: Hexanoate transport via diffusion (extracellular to periplasm) | Hexanoate (n-C6:0) [extracellular space] ⇌ Hexanoate (n-C6:0) [periplasm] | several | - | - | -
HYXNtex: Hypoxanthine transport via diffusion (extracellular to periplasm) | Hypoxanthine [extracellular space] ⇌ Hypoxanthine [periplasm] | several | - | CMBLPF_00140 | -
Htex: Proton transport via diffusion (extracellular to periplasm) | H+ [extracellular space] ⇌ H+ [periplasm] | several | - | CMBLPF_00140 | -
ICITtex: Citrate transport via diffusion extracellular to periplasm | Isocitrate [extracellular space] ⇌ Isocitrate [periplasm] | several | - | - | -
ILEtex: L-isoleucine transport via diffusion (extracellular to periplasm) | L-Isoleucine [extracellular space] ⇌ L-Isoleucine [periplasm] | several | - | CMBLPF_00140 | -
INDOLEtex: Indole transport via diffusion (extracellular to periplasm) | Indole [extracellular space] ⇌ Indole [periplasm] | several | - | - | -
ISETACtex: Isethionate transport via diffusion (extracellular to periplasm) | Isethionic acid [extracellular space] ⇌ Isethionic acid [periplasm] | several | - | CMBLPF_00140 | -
Ktex: Potassium transport via diffusion (extracellular to periplasm) | Potassium [extracellular space] ⇌ Potassium [periplasm] | several | - | CMBLPF_00140 | -
LALALGLUtex: L-alanyl-L-glutamate transport via diffusion (extracellular to periplasm) | L-alanine-L-glutamate [extracellular space] ⇌ L-alanine-L-glutamate [periplasm] | several | - | - | -
LEUtex: L-leucine transport via diffusion (extracellular to periplasm) | L-Leucine [extracellular space] ⇌ L-Leucine [periplasm] | several | - | CMBLPF_00140 | -
LYStex: L-lysine transport via diffusion (extracellular to periplasm) | L-Lysine [extracellular space] ⇌ L-Lysine [periplasm] | several | - | CMBLPF_00140 | -
MANtex: D-mannose transport via diffusion (extracellular to periplasm) | D-Mannose [extracellular space] ⇌ D-Mannose [periplasm] | several | - | - | -
MELIBtex: Melibiose transport via diffusion (extracellular to periplasm) | Melibiose [extracellular space] ⇌ Melibiose [periplasm] | several | - | - | -
MEOHtex: Methanol transport via diffusion (extracellular to periplasm) | Methanol [extracellular space] ⇌ Methanol [periplasm] | several | - | CMBLPF_00140 (can also be spontaneous) | -
MG2tex: Magnesium (Mg+2) transport via diffusion (extracellular to periplasm) | Magnesium [extracellular space] ⇌ Magnesium [periplasm] | several | - | CMBLPF_00140 | -
MNtex: Manganese (Mn+2) transport via diffusion (extracellular to periplasm) | Manganese [extracellular space] ⇌ Manganese [periplasm] | several | - | CMBLPF_00140 | -
MOBDtex: Molybdate transport via diffusion (extracellular to periplasm) | Molybdate [extracellular space] ⇌ Molybdate [periplasm] | several | - | CMBLPF_00140 | -
MSO3tex: Methanesulfonate transport via diffusion (extracellular to periplasm) | Methanesulfonate [extracellular space] ⇌ Methanesulfonate [periplasm] | several | - | CMBLPF_00140 | -
NAtex: Sodium transport via diffusion (extracellular to periplasm) | Sodium [extracellular space] ⇌ Sodium [periplasm] | several | - | CMBLPF_00140 | -
NH4tex: Ammonia transport via diffusion (extracellular to periplasm) | Ammonium [extracellular space] ⇌ Ammonium [periplasm] | several | - | CMBLPF_00140 (can also be spontaneous) | -
NI2tex: Nickel transport via diffusion (extracellular to periplasm) | Nickel [extracellular space] ⇌ Nickel [periplasm] | several | - | CMBLPF_00140 | -
NO2tex: Nitrite transport via diffusion (extracellular to periplasm) | Nitrite [extracellular space] ⇌ Nitrite [periplasm] | several | - | CMBLPF_00140 | -
NO3tex: Nitrate transport via diffusion (extracellular to periplasm) | Nitrate [extracellular space] ⇌ Nitrate [periplasm] | several | - | CMBLPF_00140 | -
O2tex: Oxygen transport via diffusion (extracellular to periplasm) | O2 [extracellular space] ⇌ O2 [periplasm] | several | - | none (spontaneous) | -
OCTAtex: Octanoate transport via diffusion (extracellular to periplasm) | Octanoate (n-C8:0) [extracellular space] ⇌ Octanoate (n-C8:0) [periplasm] | several | - | - | -
PACALDtex: Phenethylacetaldehyde transport via diffusion (extracellular to periplasm) | Phenylacetaldehyde [extracellular space] ⇌ Phenylacetaldehyde [periplasm] | several | - | - | -
PEAMNtex: Phenethylamine transport via diffusion (extracellular to periplasm) | Phenethylamine [extracellular space] ⇌ Phenethylamine [periplasm] | several | - | - | -
PItex: Phosphate transport via diffusion (extracellular to periplasm) | Phosphate [extracellular space] ⇌ Phosphate [periplasm] | several | - | CMBLPF_00140 | -
PPALtex: Propanal transport via diffusion (extracellular to periplasm) | Propanal [extracellular space] ⇌ Propanal [periplasm] | several | - | - | -
PPAtex: Propionate transport via diffusion | Propionate (n-C3:0) [extracellular space] ⇌ Propionate (n-C3:0) [periplasm] | several | - | CMBLPF_00140 | -
PROGLYtex: L-Prolinylglycine transport via diffusion (extracellular to periplasm) | L-Prolinylglycine [extracellular space] ⇌ L-Prolinylglycine [periplasm] | several | - | - | -
PROtex: L-proline transport via diffusion (extracellular to periplasm) | L-Proline [extracellular space] ⇌ L-Proline [periplasm] | several | - | - | -
PTRCtex: Putrescine transport via diffusion (extracellular to periplasm) | Putrescine [extracellular space] ⇌ Putrescine [periplasm] | several | - | - | -
PYDAMtex: Pyridoxamine transport via diffusion (extracellular) | Pyridoxamine [extracellular space] ⇌ Pyridoxamine [periplasm] | several | - | - | -
PYRtex: Pyruvate transport via diffusion (extracellular to periplasm) | Pyruvate [extracellular space] ⇌ Pyruvate [periplasm] | several | - | CMBLPF_00140 | -
R5Ptex: Ribose 5-phosphate transport via diffusion (extracellular to periplasm) | Alpha-D-Ribose 5-phosphate [extracellular space] ⇌ Alpha-D-Ribose 5-phosphate [periplasm] | several | - | - | -
SELtex: Selenate transport via diffusion (extracellular to periplasm) | Selenate [extracellular space] ⇌ Selenate [periplasm] | several | - | - | -
SKMtex: Shikimate transport via diffusion (extracellular to periplasm) | Shikimate [extracellular space] ⇌ Shikimate [periplasm] | several | - | - | -
SLNTtex: Selenite transport via diffusion (extracellular to periplasm) | Selenite [extracellular space] ⇌ Selenite [periplasm] | several | - | - | -
SO3tex: Sulfite transport via diffusion (extracellular to periplasm) | Sulfite [extracellular space] ⇌ Sulfite [periplasm] | several | - | CMBLPF_00140 | -
SO4tex: Sulfate transport via diffusion (extracellular to periplasm) | Sulfate [extracellular space] ⇌ Sulfate [periplasm] | several | - | CMBLPF_00140 | -
SUCRtex: Sucrose transport transport via diffusion (extracellular to periplasm) | Sucrose [extracellular space] ⇌ Sucrose [periplasm] | several | - | - | -
SULFACtex: Sulfoaceate transport via diffusion (extracellular to periplasm) | Sulfoacetate [extracellular space] ⇌ Sulfoacetate [periplasm] | several | - | CMBLPF_00140 | -
TARTRtex: Tartrate transport via diffusion (extracellular to periplasm) | L-tartrate [extracellular space] ⇌ L-tartrate [periplasm] | several | - | - | -
TAURtex: Taurine transport via diffusion (extracellular to periplasm) | Taurine [extracellular space] ⇌ Taurine [periplasm] | several | - | CMBLPF_00140 | -
TCYNTtex: Thiocyanate transport via diffusion (extracellular to periplasm) | Thiocyanate [extracellular space] ⇌ Thiocyanate [periplasm] | several | - | - | -
THMtex: Thiamine transport via diffusion (extracellular to periplasm) | Thiamin [extracellular space] ⇌ Thiamin [periplasm] | several | - | - | -
THYMtex: Thymine transport via diffusion (extracellular to periplasm) | Thymine [extracellular space] ⇌ Thymine [periplasm] | several | - | - | -
TREtex: Trehalose transport via diffusion (extracellular to periplasm) | Trehalose [extracellular space] ⇌ Trehalose [periplasm] | several | - | - | -
TSULtex: Thiosulfate transport via diffusion (extracellular to periplasm) | Thiosulfate [extracellular space] ⇌ Thiosulfate [periplasm] | several | - | CMBLPF_00140 | -
TTRCYCtex: Tetracycline transport via diffusion (extracellular to periplasm) | Tetracycline [extracellular space] ⇌ Tetracycline [periplasm] | several | - | - | -
UMPtex: UMP transport via diffusion (extracellular to periplasm) | UMP [extracellular space] ⇌ UMP [periplasm] | several | - | - | -
URAtex: Uracil transport via diffusion (extracellular to periplasm) | Uracil [extracellular space] ⇌ Uracil [periplasm] | several | - | - | -
VALtex: L-valine transport via diffusion (extracellular to periplasm) | L-Valine [extracellular space] ⇌ L-Valine [periplasm] | several | - | CMBLPF_00140 | -
XANtex: Xanthine transport via diffusion (extracellular to periplasm) | Xanthine [extracellular space] ⇌ Xanthine [periplasm] | several | - | - | -
XYLUtex: L-xylulose transport via diffusion (extracellular to periplasm) | L-Xylulose [extracellular space] ⇌ L-Xylulose [periplasm] | several | - | - | -
XYLtex: D-xylose transport via diffusion (extracellular to periplasm) | D-Xylose [extracellular space] ⇌ D-Xylose [periplasm] | several | - | - | -
Zn2tex: Zinc (Zn+2) transport via diffusion (extracellular to periplasm) | Zinc [extracellular space] ⇌ Zinc [periplasm] | several | - | CMBLPF_00140 | -

Genes: CMBLPF_00140, CMBLPF_05689, CMBLPF_04154, CMBLPF_03466, CMBLPF_03526, CMBLPF_05686